Cardiolipin Biosynthesis CL(18:2(9Z,12Z)/18:1(9Z)/22:5(7Z,10Z,13Z,16Z,19Z)/18:4(6Z,9Z,12Z,15Z)) (SMP0217550)

Organism: Homo sapiens
Category: Metabolic

Summary
Cardiolipin (CL) is an important component of the inner mitochondrial membrane where it constitutes about 20% of the total lipid composition. It is essential for the optimal function of numerous enzymes that are involved in mitochondrial energy metabolism (Wikipedia). Cardiolipin biosynthesis occurs mainly in the mitochondria, but there also exists an alternative synthesis route for CDP-diacylglycerol that takes place in the endoplasmic reticulum. This second route may supplement this pathway. All membrane-localized enzymes are coloured dark green in the image. First, dihydroxyacetone phosphate (or glycerone phosphate) from glycolysis is used by the cytosolic enzyme glycerol-3-phosphate dehydrogenase [NAD(+)] to synthesize sn-glycerol 3-phosphate. Second, the mitochondrial outer membrane enzyme glycerol-3-phosphate acyltransferase esterifies an acyl-group to the sn-1 position of sn-glycerol 3-phosphate to form 1-acyl-sn-glycerol 3-phosphate (lysophosphatidic acid or LPA). Third, the enzyme 1-acyl-sn-glycerol-3-phosphate acyltransferase converts LPA into phosphatidic acid (PA or 1,2-diacyl-sn-glycerol 3-phosphate) by esterifying an acyl-group to the sn-2 position of the glycerol backbone. PA is then transferred to the inner mitochondrial membrane to continue cardiolipin synthesis. Fourth, magnesium-dependent phosphatidate cytidylyltransferase catalyzes the conversion of PA into CDP-diacylglycerol. Fifth, CDP-diacylglycerol--glycerol-3-phosphate 3-phosphatidyltransferase synthesizes phosphatidylglycerophosphate (PGP). Sixth, phosphatidylglycerophosphatase and protein-tyrosine phosphatase dephosphorylates PGP to form phosphatidylglycerol (PG). Last, cardiolipin synthase catalyzes the synthesis of cardiolipin by transferring a phosphatidyl group from a second CDP-diacylglycerol to PG. It requires a divalent metal cation cofactor.

References
PMID 16678169, PMID 21173190, PMID 22409430, PMID 16460752, PMID 24549054, PMID 7772607, PMID 14702039, PMID 17974005